Flagellar assembly - Salmonella enterica subsp. enterica serovar Typhimurium DT2
KEGG pathway senr02040
Organism: Salmonella enterica subsp. enterica serovar Typhimurium DT2 (Prokaryotes > Bacteria > Enterobacteria > Salmonella)
Projected from a reference pathway through KEGG orthologs, so not all of it need apply to this organism.
Class: Cellular Processes > Cell motility

Genes:
* fliE (STMDT2_18921): flagellar hook-basal body complex protein FliE [K02408]
* fliF (STMDT2_18931): flagellar basal-body M-ring protein [K02409]
* fliG (STMDT2_18941): flagellar motor switch protein FliG [K02410]
* fliH (STMDT2_18951): flagellar assembly protein FliH [K02411]
* fliI (STMDT2_18961): flagellum-specific ATP synthase [K02412; EC 7.4.2.8]
* fliJ (STMDT2_18971): flagellar FliJ protein [K02413]
* fliK (STMDT2_18981): flagellar hook-length control protein [K02414]
* fliL (STMDT2_18991): FliL protein [K02415]
* fliM (STMDT2_19001): flagellar motor switch protein FliM [K02416]
* fliN (STMDT2_19011): flagellar motor switch protein FliN [K02417]
* fliO (STMDT2_19021): flagellar protein FliO [K02418]
* STMDT2_19031: unnamed protein product [K02419]
* fliQ (STMDT2_19041): flagellar biosynthetic protein FliQ [K02420]
* fliR (STMDT2_19051): flagellar biosynthetic protein FliR [K02421]
* flhE (STMDT2_18411): flagellar protein FlhE precursor [K03516]
* flhA (STMDT2_18421): flagellar biosynthesis protein FlhA [K02400]
* flhB (STMDT2_18431): flagellar biosynthetic protein FlhB [K02401]
* flgA (STMDT2_11071): flagellar basal body P-ring protein FlgA precursor [K02386]
* flgB (STMDT2_11081): putative flagellar basal-body rod protein FlgB (proximal rod protein) [K02387]
* flgC (STMDT2_11091): putative flagellar basal-body rod protein FlgC (proximal rod protein) [K02388]
* flgD (STMDT2_11101): flagellar hook formation protein FlgD [K02389]
* flgE (STMDT2_11111): flagellar hook protein FlgE [K02390]
* flgF (STMDT2_11121): putative flagellar basal-body rod protein FlgF (proximal rod protein) [K02391]
* flgG (STMDT2_11131): flagellar basal-body rod protein FlgG (distal rod protein) [K02392]
* flgH (STMDT2_11141): Flagellar L-ring protein precursor [K02393]
* flgI (STMDT2_11151): Flagellar P-ring protein precursor [K02394]
* flgJ (STMDT2_11161): flagellar protein FlgJ [K02395]
* flgK (STMDT2_11171): flagellar hook-associated protein 1 [K02396]
* flgL (STMDT2_11181): flagellar hook-associated protein 3 [K02397]
* STMDT2_18831: unnamed protein product [K02406]
* flaG (STMDT2_26771): flagellin [K02406]
* fliD (STMDT2_18841): flagellar hook associated protein (FliD) [K02407]
* fliS (STMDT2_18851): flagellar protein FliS [K02422]
* fliT (STMDT2_18861): flagellar protein FliT [K02423]
* motA (STMDT2_18521): motility protein A [K02556]
* motB (STMDT2_18511): motility protein B [K02557]
* flgM (STMDT2_11061): negative regulator of flagellin synthesis (anti-sigma factor) [K02398]
* flgN (STMDT2_11051): flagella synthesis protein FlgN [K02399]
* fliY (STMDT2_18781): cystine-binding periplasmic protein (FliY) [K02424]
* fliZ (STMDT2_18791): FliZ protein [K02425]
* rpoD (STMDT2_31051): RNA polymerase sigma-70 factor [K03086]
* flhD (STMDT2_18541): Transcriptional activator flhD. [K02403]
* flhC (STMDT2_18531): flagellar transcriptional activator [K02402]
* rpoN (STMDT2_32121): RNA polymerase sigma-54 factor (sigma-N) [K03092]
* fliA (STMDT2_18801): RNA polymerase sigma transcription factor for flagellar operon [K02405]
